Pathway: Metabolic pathways - Geobacter sulfurreducens KN400 (part 3 of 6)
KEGG pathway gsk01100
Organism: Geobacter sulfurreducens KN400 (Prokaryotes > Bacteria > Thermodesulfobacteriota > Geobacter)
Derived from the reference map by orthology, which does not show that the pathway is active here.

Tetrahydrofolate biosynthesis, GTP => THF (module M00126, partly present):
12) Dihydrofolate <=> Tetrahydrofolate. Tetrahydrofolate + NAD+ <=> Dihydrofolate + NADH + H+ (R00936, EC 1.5.1.3). Catalysed by dihydrofolate reductase: folA (KN400_0549). Alternatively: Tetrahydrofolate + NADP+ <=> Dihydrofolate + NADPH + H+ (R00939, EC 1.5.1.3). Catalysed by dihydrofolate reductase: folA.

De novo purine biosynthesis, PRPP + glutamine => IMP (module M00048, partly present):
1) 5-Phospho-alpha-D-ribose 1-diphosphate + L-Glutamine <=> 5-Phosphoribosylamine. 5-Phosphoribosylamine + Diphosphate + L-Glutamate <=> L-Glutamine + 5-Phospho-alpha-D-ribose 1-diphosphate + H2O (R01072, EC 2.4.2.14). Catalysed by amidophosphoribosyltransferase: purF (KN400_1659).
2) 5-Phosphoribosylamine <=> 5'-Phosphoribosylglycinamide. ATP + 5-Phosphoribosylamine + Glycine <=> ADP + Orthophosphate + 5'-Phosphoribosylglycinamide (R04144, EC 6.3.4.13). Catalysed by phosphoribosylamine---glycine ligase: purD (KN400_0589).
3) 5'-Phosphoribosylglycinamide <=> 5'-Phosphoribosyl-N-formylglycinamide. 10-Formyltetrahydrofolate + 5'-Phosphoribosylglycinamide <=> Tetrahydrofolate + 5'-Phosphoribosyl-N-formylglycinamide (R04325, EC 2.1.2.2). Catalysed by phosphoribosylglycinamide formyltransferase 1: purN (KN400_1783).
4) 5'-Phosphoribosyl-N-formylglycinamide <=> 2-(Formamido)-N1-(5'-phosphoribosyl)acetamidine. ATP + 5'-Phosphoribosyl-N-formylglycinamide + L-Glutamine + H2O <=> ADP + Orthophosphate + 2-(Formamido)-N1-(5'-phosphoribosyl)acetamidine + L-Glutamate (R04463, EC 6.3.5.3). Catalysed by phosphoribosylformylglycinamidine synthase subunit PurQ / glutaminase: purQ (KN400_1658); phosphoribosylformylglycinamidine synthase subunit PurSL: purSL (KN400_1657).
5) 2-(Formamido)-N1-(5'-phosphoribosyl)acetamidine <=> Aminoimidazole ribotide. ATP + 2-(Formamido)-N1-(5'-phosphoribosyl)acetamidine <=> ADP + Orthophosphate + Aminoimidazole ribotide (R04208, EC 6.3.3.1). Catalysed by phosphoribosylformylglycinamidine cyclo-ligase: purM (KN400_1782).
6) Aminoimidazole ribotide <=> 5-Carboxyamino-1-(5-phospho-D-ribosyl)imidazole. Reaction R07404. No gene is listed for this step.
7) 5-Carboxyamino-1-(5-phospho-D-ribosyl)imidazole <=> 1-(5-Phospho-D-ribosyl)-5-amino-4-imidazolecarboxylate (R07405, EC 5.4.99.18). Catalysed by 5-(carboxyamino)imidazole ribonucleotide mutase: purE-1 (KN400_0590), purE-2 (KN400_2252).
8) 1-(5-Phospho-D-ribosyl)-5-amino-4-imidazolecarboxylate <=> 1-(5'-Phosphoribosyl)-5-amino-4-(N-succinocarboxamide)-imidazole. ATP + 1-(5-Phospho-D-ribosyl)-5-amino-4-imidazolecarboxylate + L-Aspartate <=> ADP + Orthophosphate + 1-(5'-Phosphoribosyl)-5-amino-4-(N-succinocarboxamide)-imidazole (R04591, EC 6.3.2.6). Catalysed by phosphoribosylaminoimidazole-succinocarboxamide synthase: purC (KN400_2113).
9) 1-(5'-Phosphoribosyl)-5-amino-4-(N-succinocarboxamide)-imidazole <=> 1-(5'-Phosphoribosyl)-5-amino-4-imidazolecarboxamide. 1-(5'-Phosphoribosyl)-5-amino-4-(N-succinocarboxamide)-imidazole <=> Fumarate + 1-(5'-Phosphoribosyl)-5-amino-4-imidazolecarboxamide (R04559, EC 4.3.2.2). Catalysed by adenylosuccinate lyase: purB.
10) 1-(5'-Phosphoribosyl)-5-amino-4-imidazolecarboxamide <=> 1-(5'-Phosphoribosyl)-5-formamido-4-imidazolecarboxamide. 10-Formyltetrahydrofolate + 1-(5'-Phosphoribosyl)-5-amino-4-imidazolecarboxamide <=> Tetrahydrofolate + 1-(5'-Phosphoribosyl)-5-formamido-4-imidazolecarboxamide (R04560, EC 2.1.2.3). Catalysed by phosphoribosylaminoimidazolecarboxamide formyltransferase / IMP cyclohydrolase: purH (KN400_0588).
11) 1-(5'-Phosphoribosyl)-5-formamido-4-imidazolecarboxamide <=> IMP. IMP + H2O <=> 1-(5'-Phosphoribosyl)-5-formamido-4-imidazolecarboxamide (R01127, EC 3.5.4.10). Catalysed by phosphoribosylaminoimidazolecarboxamide formyltransferase / IMP cyclohydrolase: purH.

Cobalamin biosynthesis, anaerobic, uroporphyrinogen III => sirohydrochlorin => cobyrinate a,c-diamide (module M00924, partly present):
1) Uroporphyrinogen III <=> Precorrin 2. Reaction R03194 (hemD), as in step 6 of module M00846.
2) Precorrin 2 <=> Sirohydrochlorin. Reaction R03947 (cysG), as in step 7 of module M00846.
3) Sirohydrochlorin <=> Cobalt-sirohydrochlorin. Reaction R05807. No gene is listed for this step.
4) Cobalt-sirohydrochlorin <=> Cobalt-factor III. Cobalt-sirohydrochlorin + S-Adenosyl-L-methionine <=> Cobalt-factor III + S-Adenosyl-L-homocysteine (R05808, EC 2.1.1.151). Catalysed by precorrin-2/cobalt-factor-2 C20-methyltransferase: cbiL (KN400_2938).
5) Cobalt-factor III <=> Cobalt-precorrin 4. Reaction R11580. No gene is listed for this step.
6) Cobalt-precorrin 4 <=> Cobalt-precorrin 5A. Cobalt-precorrin 4 + S-Adenosyl-L-methionine <=> Cobalt-precorrin 5A + S-Adenosyl-L-homocysteine (R05810, EC 2.1.1.271). Catalysed by precorrin-4/cobalt-precorrin-4 C11-methyltransferase: cbiF (KN400_2937).
7) Cobalt-precorrin 5A <=> Cobalt-precorrin 5B. Cobalt-precorrin 5A + H2O <=> Cobalt-precorrin 5B + Acetaldehyde (R07772, EC 3.7.1.12). Catalysed by cobalt-precorrin 5A hydrolase: cbiG (KN400_2936).
8) Cobalt-precorrin 5B <=> Cobalt-precorrin 6. Cobalt-precorrin 5B + S-Adenosyl-L-methionine <=> Cobalt-precorrin 6 + S-Adenosyl-L-homocysteine (R07773, EC 2.1.1.195). Catalysed by cobalt-precorrin-5B (C1)-methyltransferase: cbiD (KN400_2940).
9) Cobalt-precorrin 6 <=> Cobalt-dihydro-precorrin 6. Reaction R05812. No gene is listed for this step.
10) Cobalt-dihydro-precorrin 6 <=> Cobalt-precorrin 7. Cobalt-dihydro-precorrin 6 + S-Adenosyl-L-methionine <=> Cobalt-precorrin 7 + S-Adenosyl-L-homocysteine + CO2 (R07774, EC 2.1.1.196). Catalysed by precorrin-6B C5,15-methyltransferase / cobalt-precorrin-6B C5,C15-methyltransferase: cbiET (KN400_2939).
11) Cobalt-precorrin 7 <=> Cobalt-precorrin 8. Cobalt-precorrin 7 + S-Adenosyl-L-methionine <=> Cobalt-precorrin 8 + S-Adenosyl-L-homocysteine (R07775, EC 2.1.1.289). Catalysed by precorrin-6B C5,15-methyltransferase / cobalt-precorrin-6B C5,C15-methyltransferase: cbiET.
12) Cobalt-precorrin 8 <=> Cobyrinate (R05814, EC 5.4.99.60). Catalysed by precorrin-8X/cobalt-precorrin-8 methylmutase: cbiC (KN400_2942).
13) Cobyrinate <=> Cob(II)yrinate a,c diamide. Cobyrinate + 2 L-Glutamine + 2 ATP + 2 H2O <=> Cob(II)yrinate a,c diamide + 2 L-Glutamate + 2 ADP + 2 Orthophosphate (R05815, EC 6.3.5.11). Catalysed by cobyrinic acid a,c-diamide synthase: cbiA (KN400_2949).

Histidine biosynthesis, PRPP => histidine (module M00026, partly present):
1) 5-Phospho-alpha-D-ribose 1-diphosphate <=> 1-(5-Phospho-D-ribosyl)-ATP. 1-(5-Phospho-D-ribosyl)-ATP + Diphosphate <=> ATP + 5-Phospho-alpha-D-ribose 1-diphosphate (R01071, EC 2.4.2.17). Catalysed by ATP phosphoribosyltransferase: hisGL (KN400_1555), hisGS (KN400_3040); ATP phosphoribosyltransferase regulatory subunit: hisZ (KN400_3249).
2) 1-(5-Phospho-D-ribosyl)-ATP <=> Phosphoribosyl-AMP. 1-(5-Phospho-D-ribosyl)-ATP + H2O <=> Phosphoribosyl-AMP + Diphosphate (R04035, EC 3.6.1.31). Catalysed by phosphoribosyl-ATP pyrophosphohydrolase: hisE (KN400_3033).
3) Phosphoribosyl-AMP <=> 5-(5-Phospho-D-ribosylaminoformimino)-1-(5-phosphoribosyl)-imidazole-4-carboxamide. Phosphoribosyl-AMP + H2O <=> 5-(5-Phospho-D-ribosylaminoformimino)-1-(5-phosphoribosyl)-imidazole-4-carboxamide (R04037, EC 3.5.4.19). Catalysed by phosphoribosyl-AMP cyclohydrolase: hisI (KN400_1556).
4) 5-(5-Phospho-D-ribosylaminoformimino)-1-(5-phosphoribosyl)-imidazole-4-carboxamide <=> N-(5'-Phospho-D-1'-ribulosylformimino)-5-amino-1-(5''-phospho-D-ribosyl)-4-imidazolecarboxamide (R04640, EC 5.3.1.16). Catalysed by phosphoribosylformimino-5-aminoimidazole carboxamide ribotide isomerase: hisA (KN400_3035).
5) N-(5'-Phospho-D-1'-ribulosylformimino)-5-amino-1-(5''-phospho-D-ribosyl)-4-imidazolecarboxamide <=> D-erythro-1-(Imidazol-4-yl)glycerol 3-phosphate. N-(5'-Phospho-D-1'-ribulosylformimino)-5-amino-1-(5''-phospho-D-ribosyl)-4-imidazolecarboxamide + L-Glutamine <=> D-erythro-1-(Imidazol-4-yl)glycerol 3-phosphate + 1-(5'-Phosphoribosyl)-5-amino-4-imidazolecarboxamide + L-Glutamate (R04558, EC 4.3.2.10). Catalysed by imidazole glycerol-phosphate synthase subunit HisF: hisF (KN400_3034); imidazole glycerol-phosphate synthase subunit HisH: hisH (KN400_3036).
6) D-erythro-1-(Imidazol-4-yl)glycerol 3-phosphate <=> 3-(Imidazol-4-yl)-2-oxopropyl phosphate. D-erythro-1-(Imidazol-4-yl)glycerol 3-phosphate <=> 3-(Imidazol-4-yl)-2-oxopropyl phosphate + H2O (R03457, EC 4.2.1.19). Catalysed by imidazoleglycerol-phosphate dehydratase: hisB (KN400_3037).
7) 3-(Imidazol-4-yl)-2-oxopropyl phosphate <=> L-Histidinol phosphate. L-Histidinol phosphate + 2-Oxoglutarate <=> 3-(Imidazol-4-yl)-2-oxopropyl phosphate + L-Glutamate (R03243, EC 2.6.1.9). Catalysed by histidinol-phosphate aminotransferase: hisC (KN400_3038).
8) L-Histidinol phosphate <=> L-Histidinol. Reaction R03013. No gene is listed for this step.
9) L-Histidinol <=> L-Histidinal. L-Histidinol + NAD+ <=> L-Histidinal + NADH + H+ (R03012, EC 1.1.1.23). Catalysed by histidinol dehydrogenase: hisD (KN400_3039).
10) L-Histidinal <=> L-Histidine. L-Histidinal + H2O + NAD+ <=> L-Histidine + NADH + H+ (R01163, EC 1.1.1.23). Catalysed by histidinol dehydrogenase: hisD.

KDO2-lipid A biosynthesis, Raetz pathway, LpxL-LpxM type (module M00060, partly present):
1) UDP-N-acetyl-alpha-D-glucosamine <=> UDP-3-O-(3-hydroxytetradecanoyl)-N-acetylglucosamine. (3R)-3-Hydroxytetradecanoyl-[acyl-carrier protein] + UDP-N-acetyl-alpha-D-glucosamine <=> Acyl-carrier protein + UDP-3-O-(3-hydroxytetradecanoyl)-N-acetylglucosamine (R04567, EC 2.3.1.129). Catalysed by UDP-N-acetylglucosamine acyltransferase: lpxA-2 (KN400_0979), lpxA-1 (KN400_2210).
2) UDP-3-O-(3-hydroxytetradecanoyl)-N-acetylglucosamine <=> UDP-3-O-(3-hydroxytetradecanoyl)-D-glucosamine. UDP-3-O-(3-hydroxytetradecanoyl)-N-acetylglucosamine + H2O <=> UDP-3-O-(3-hydroxytetradecanoyl)-D-glucosamine + Acetate (R04587, EC 3.5.1.108). Catalysed by UDP-3-O-[3-hydroxymyristoyl] N-acetylglucosamine deacetylase: lpxC (KN400_0710).
3) UDP-3-O-(3-hydroxytetradecanoyl)-D-glucosamine <=> UDP-2,3-bis(3-hydroxytetradecanoyl)glucosamine. UDP-3-O-(3-hydroxytetradecanoyl)-D-glucosamine + (3R)-3-Hydroxytetradecanoyl-[acyl-carrier protein] <=> UDP-2,3-bis(3-hydroxytetradecanoyl)glucosamine + Acyl-carrier protein (R04550, EC 2.3.1.191). Catalysed by UDP-3-O-[3-hydroxymyristoyl] glucosamine N-acyltransferase: lpxD (KN400_2212).
4) UDP-2,3-bis(3-hydroxytetradecanoyl)glucosamine <=> Lipid X. UDP-2,3-bis(3-hydroxytetradecanoyl)glucosamine + H2O <=> UMP + Lipid X (R04549, EC 3.6.1.54). Catalysed by UDP-2,3-diacylglucosamine hydrolase: lpxH (KN400_2404).
5) UDP-2,3-bis(3-hydroxytetradecanoyl)glucosamine + Lipid X <=> Lipid A disaccharide. UDP-2,3-bis(3-hydroxytetradecanoyl)glucosamine + Lipid X <=> UDP + Lipid A disaccharide (R04606, EC 2.4.1.182). Catalysed by lipid-A-disaccharide synthase: lpxB (KN400_2207).
6) Lipid A disaccharide <=> 2,3,2'3'-Tetrakis(3-hydroxytetradecanoyl)-D-glucosaminyl-1,6-beta-D-glucosamine 1,4'-bisphosphate. ATP + Lipid A disaccharide <=> ADP + 2,3,2'3'-Tetrakis(3-hydroxytetradecanoyl)-D-glucosaminyl-1,6-beta-D-glucosamine 1,4'-bisphosphate (R04657, EC 2.7.1.130). Catalysed by tetraacyldisaccharide 4'-kinase: lpxK (KN400_2204).
7) 2,3,2'3'-Tetrakis(3-hydroxytetradecanoyl)-D-glucosaminyl-1,6-beta-D-glucosamine 1,4'-bisphosphate <=> 3-Deoxy-D-manno-octulosonyl-lipid IV(A). 2,3,2'3'-Tetrakis(3-hydroxytetradecanoyl)-D-glucosaminyl-1,6-beta-D-glucosamine 1,4'-bisphosphate + CMP-3-deoxy-D-manno-octulosonate <=> 3-Deoxy-D-manno-octulosonyl-lipid IV(A) + CMP (R04658, EC 2.4.99.12). Catalysed by 3-deoxy-D-manno-octulosonic-acid transferase: kdtA (KN400_2205).
8) 3-Deoxy-D-manno-octulosonyl-lipid IV(A) <=> KDO2-lipid IVA. 3-Deoxy-D-manno-octulosonyl-lipid IV(A) + CMP-3-deoxy-D-manno-octulosonate <=> KDO2-lipid IVA + CMP (R05074, EC 2.4.99.13). Catalysed by 3-deoxy-D-manno-octulosonic-acid transferase: kdtA.
9) KDO2-lipid IVA <=> Lauroyl-KDO2-lipid IV(A). Dodecanoyl-[acyl-carrier protein] + KDO2-lipid IVA <=> Lauroyl-KDO2-lipid IV(A) + Acyl-carrier protein (R05146, EC 2.3.1.241). Catalysed by Kdo2-lipid IVA lauroyltransferase/acyltransferase: KN400_0217, KN400_3364.
10) Lauroyl-KDO2-lipid IV(A) <=> KDO2-lipid A. Reaction R05075. No gene is listed for this step.

Heme biosynthesis, plants and bacteria, glutamate => heme (module M00121, partly present):
1) L-Glutamate <=> L-Glutamyl-tRNA(Glu). tRNA(Glu) + L-Glutamate + ATP <=> L-Glutamyl-tRNA(Glu) + Diphosphate + AMP (R05578, EC 6.1.1.17). Catalysed by glutamyl-tRNA synthetase: gltX (KN400_1193).
2) L-Glutamyl-tRNA(Glu) <=> (S)-4-Amino-5-oxopentanoate. Reaction R04109 (hemA), as in step 1 of module M00846.
3) (S)-4-Amino-5-oxopentanoate <=> 5-Aminolevulinate. Reaction R02272 (hemL), as in step 2 of module M00846.
4) 5-Aminolevulinate <=> Porphobilinogen. Reaction R00036 (hemB), as in step 3 of module M00846.
5) Porphobilinogen <=> Hydroxymethylbilane. Reaction R00084 (hemC), as in step 4 of module M00846.
6) Hydroxymethylbilane <=> Uroporphyrinogen III. Reaction R03165 (hemD), as in step 5 of module M00846.
7) Uroporphyrinogen III <=> Coproporphyrinogen III. Uroporphyrinogen III <=> Coproporphyrinogen III + 4 CO2 (R03197, EC 4.1.1.37). Catalysed by uroporphyrinogen decarboxylase: hemE (KN400_3398).
8) Coproporphyrinogen III <=> Protoporphyrinogen IX. Reaction R03220 or R06895. No gene is listed for this step.
9) Protoporphyrinogen IX <=> Protoporphyrin. Protoporphyrinogen IX + 3 Oxygen <=> Protoporphyrin + 3 Hydrogen peroxide (R03222, EC 1.3.3.4). Catalysed by protoporphyrinogen/coproporphyrinogen III oxidase: hemY (KN400_0013).
10) Protoporphyrin <=> Heme. Protoporphyrin + Fe2+ <=> Heme + 2 H+ (R00310, EC 4.98.1.1). Catalysed by protoporphyrin/coproporphyrin ferrochelatase: hemH (KN400_3254).

Pimeloyl-ACP biosynthesis, BioC-BioH pathway, malonyl-ACP => pimeloyl-ACP (module M00572, partly present):
1) Malonyl-[acyl-carrier protein] <=> Malonyl-[acp] methyl ester. S-Adenosyl-L-methionine + Malonyl-[acyl-carrier protein] <=> S-Adenosyl-L-homocysteine + Malonyl-[acp] methyl ester (R09543, EC 2.1.1.197). Catalysed by malonyl-CoA O-methyltransferase: bioC (KN400_2566).
2) Malonyl-[acp] methyl ester <=> 3-Ketoglutaryl-[acp] methyl ester. Malonyl-[acp] methyl ester + Malonyl-[acyl-carrier protein] <=> 3-Ketoglutaryl-[acp] methyl ester + CO2 + Acyl-carrier protein (R10115, EC 2.3.1.179, 2.3.1.41). Catalysed by 3-oxoacyl-[acyl-carrier-protein] synthase I: KN400_3107, KN400_3117; 3-oxoacyl-[acyl-carrier-protein] synthase II: fabF-1, fabF-2.
3) 3-Ketoglutaryl-[acp] methyl ester <=> 3-Hydroxyglutaryl-[acp] methyl ester. 3-Ketoglutaryl-[acp] methyl ester + NADPH + H+ <=> 3-Hydroxyglutaryl-[acp] methyl ester + NADP+ (R10116, EC 1.1.1.100). Catalysed by 3-oxoacyl-[acyl-carrier protein] reductase: fabG-1, fabG-2.
4) 3-Hydroxyglutaryl-[acp] methyl ester <=> Enoylglutaryl-[acp] methyl ester. 3-Hydroxyglutaryl-[acp] methyl ester <=> Enoylglutaryl-[acp] methyl ester + H2O (R10117, EC 4.2.1.59). Catalysed by 3-hydroxyacyl-[acyl-carrier-protein] dehydratase: fabZ-1, fabZ-2.
5) Enoylglutaryl-[acp] methyl ester <=> Glutaryl-[acp] methyl ester. Enoylglutaryl-[acp] methyl ester + NADPH + H+ <=> Glutaryl-[acp] methyl ester + NADP+ (R10118, EC 1.3.1.10). Catalysed by enoyl-[acyl-carrier protein] reductase I: fabI.
6) Glutaryl-[acp] methyl ester <=> 3-Ketopimeloyl-[acp] methyl ester. Glutaryl-[acp] methyl ester + Malonyl-[acyl-carrier protein] <=> 3-Ketopimeloyl-[acp] methyl ester + CO2 + Acyl-carrier protein (R10119, EC 2.3.1.179, 2.3.1.41). Catalysed by 3-oxoacyl-[acyl-carrier-protein] synthase I: KN400_3107, KN400_3117; 3-oxoacyl-[acyl-carrier-protein] synthase II: fabF-1, fabF-2.
7) 3-Ketopimeloyl-[acp] methyl ester <=> 3-Hydroxypimeloyl-[acp] methyl ester. 3-Ketopimeloyl-[acp] methyl ester + NADPH + H+ <=> 3-Hydroxypimeloyl-[acp] methyl ester + NADP+ (R10120, EC 1.1.1.100). Catalysed by 3-oxoacyl-[acyl-carrier protein] reductase: fabG-1, fabG-2.
8) 3-Hydroxypimeloyl-[acp] methyl ester <=> Enoylpimeloyl-[acp] methyl ester. 3-Hydroxypimeloyl-[acp] methyl ester <=> Enoylpimeloyl-[acp] methyl ester + H2O (R10121, EC 4.2.1.59). Catalysed by 3-hydroxyacyl-[acyl-carrier-protein] dehydratase: fabZ-1, fabZ-2.
9) Enoylpimeloyl-[acp] methyl ester <=> Pimeloyl-[acyl-carrier protein] methyl ester. Enoylpimeloyl-[acp] methyl ester + NADPH + H+ <=> Pimeloyl-[acyl-carrier protein] methyl ester + NADP+ (R10122, EC 1.3.1.10). Catalysed by enoyl-[acyl-carrier protein] reductase I: fabI.
10) Pimeloyl-[acyl-carrier protein] methyl ester <=> Pimeloyl-[acyl-carrier protein]. Reaction R09725. No gene is listed for this step.

Riboflavin biosynthesis, plants and bacteria, GTP => riboflavin/FMN/FAD (module M00125, partly present):
1) GTP <=> 2,5-Diamino-6-(5-phospho-D-ribosylamino)pyrimidin-4(3H)-one. GTP + 4 H2O <=> Formate + 2,5-Diamino-6-(5-phospho-D-ribosylamino)pyrimidin-4(3H)-one + 2 Orthophosphate (R00425, EC 3.5.4.25). Catalysed by 3,4-dihydroxy 2-butanone 4-phosphate synthase / GTP cyclohydrolase II: ribA (KN400_1712).
2) 2,5-Diamino-6-(5-phospho-D-ribosylamino)pyrimidin-4(3H)-one <=> 5-Amino-6-(5'-phosphoribosylamino)uracil. 2,5-Diamino-6-(5-phospho-D-ribosylamino)pyrimidin-4(3H)-one + H2O <=> 5-Amino-6-(5'-phosphoribosylamino)uracil + Ammonia (R03459, EC 3.5.4.26). Catalysed by diaminohydroxyphosphoribosylaminopyrimidine deaminase / 5-amino-6-(5-phosphoribosylamino)uracil reductase: ribD (KN400_1710).
3) 5-Amino-6-(5'-phosphoribosylamino)uracil <=> 5-Amino-6-(5'-phospho-D-ribitylamino)uracil. 5-Amino-6-(5'-phospho-D-ribitylamino)uracil + NADP+ <=> 5-Amino-6-(5'-phosphoribosylamino)uracil + NADPH + H+ (R03458, EC 1.1.1.193). Catalysed by diaminohydroxyphosphoribosylaminopyrimidine deaminase / 5-amino-6-(5-phosphoribosylamino)uracil reductase: ribD.
4) 5-Amino-6-(5'-phospho-D-ribitylamino)uracil <=> 5-Amino-6-(1-D-ribitylamino)uracil. Reaction R07280. No gene is listed for this step.
5) New starting compound: D-Ribulose 5-phosphate <=> L-3,4-Dihydroxybutan-2-one 4-phosphate. D-Ribulose 5-phosphate <=> L-3,4-Dihydroxybutan-2-one 4-phosphate + Formate (R07281, EC 4.1.99.12). Catalysed by 3,4-dihydroxy 2-butanone 4-phosphate synthase / GTP cyclohydrolase II: ribA.
6) 5-Amino-6-(1-D-ribitylamino)uracil + L-3,4-Dihydroxybutan-2-one 4-phosphate <=> 6,7-Dimethyl-8-(D-ribityl)lumazine. 5-Amino-6-(1-D-ribitylamino)uracil + L-3,4-Dihydroxybutan-2-one 4-phosphate <=> 6,7-Dimethyl-8-(D-ribityl)lumazine + 2 H2O + Orthophosphate (R04457, EC 2.5.1.78). Catalysed by 6,7-dimethyl-8-ribityllumazine synthase: ribH (KN400_1713).
7) 6,7-Dimethyl-8-(D-ribityl)lumazine <=> Riboflavin. 2 6,7-Dimethyl-8-(D-ribityl)lumazine <=> Riboflavin + 5-Amino-6-(1-D-ribitylamino)uracil (R00066, EC 2.5.1.9). Catalysed by riboflavin synthase: ribE (KN400_1711).
8) Riboflavin <=> FMN. ATP + Riboflavin <=> ADP + FMN (R00549, EC 2.7.1.26). Catalysed by riboflavin kinase / FMN adenylyltransferase: ribF (KN400_1514).
9) FMN <=> FAD. ATP + FMN <=> Diphosphate + FAD (R00161, EC 2.7.7.2). Catalysed by riboflavin kinase / FMN adenylyltransferase: ribF.

Deoxyribonucleotide biosynthesis, ADP/GDP/CDP/UDP => dATP/dGTP/dCTP/dUTP (module M00053, partly present):
1) ADP <=> dADP. dADP + Thioredoxin disulfide + H2O <=> Thioredoxin + ADP (R02017, EC 1.17.4.1). Catalysed by ribonucleoside-diphosphate reductase alpha chain: nrdJ (KN400_1897).
2) dADP <=> dATP. ATP + dADP <=> ADP + dATP (R01137, EC 2.7.4.6). Catalysed by nucleoside-diphosphate kinase: ndk.
3) New starting compound: GDP <=> dGDP. dGDP + Thioredoxin disulfide + H2O <=> GDP + Thioredoxin (R02019, EC 1.17.4.1). Catalysed by ribonucleoside-diphosphate reductase alpha chain: nrdJ.
4) dGDP <=> dGTP. ATP + dGDP <=> ADP + dGTP (R01857, EC 2.7.4.6). Catalysed by nucleoside-diphosphate kinase: ndk.
5) New starting compound: CDP <=> dCDP. dCDP + Thioredoxin disulfide + H2O <=> Thioredoxin + CDP (R02024, EC 1.17.4.1). Catalysed by ribonucleoside-diphosphate reductase alpha chain: nrdJ.
6) dCDP <=> dCTP. ATP + dCDP <=> ADP + dCTP (R02326, EC 2.7.4.6). Catalysed by nucleoside-diphosphate kinase: ndk.
7) New starting compound: UDP <=> dUDP. dUDP + Thioredoxin disulfide + H2O <=> Thioredoxin + UDP (R02018, EC 1.17.4.1). Catalysed by ribonucleoside-diphosphate reductase alpha chain: nrdJ.
8) dUDP <=> dUTP. ATP + dUDP <=> ADP + dUTP (R02331, EC 2.7.4.6). Catalysed by nucleoside-diphosphate kinase: ndk.

C5 isoprenoid biosynthesis, non-mevalonate pathway (module M00096, partly present):
1) D-Glyceraldehyde 3-phosphate + Pyruvate <=> 1-Deoxy-D-xylulose 5-phosphate. Pyruvate + D-Glyceraldehyde 3-phosphate <=> 1-Deoxy-D-xylulose 5-phosphate + CO2 (R05636, EC 2.2.1.7). Catalysed by 1-deoxy-D-xylulose-5-phosphate synthase: dxs-1 (KN400_0660), dxs-2 (KN400_1787).
2) 1-Deoxy-D-xylulose 5-phosphate <=> 2-C-Methyl-D-erythritol 4-phosphate. 2-C-Methyl-D-erythritol 4-phosphate + NADP+ <=> 1-Deoxy-D-xylulose 5-phosphate + NADPH + H+ (R05688, EC 1.1.1.267). Catalysed by 1-deoxy-D-xylulose-5-phosphate reductoisomerase: dxr (KN400_1941).
3) 2-C-Methyl-D-erythritol 4-phosphate <=> 4-(Cytidine 5'-diphospho)-2-C-methyl-D-erythritol. 2-C-Methyl-D-erythritol 4-phosphate + CTP <=> 4-(Cytidine 5'-diphospho)-2-C-methyl-D-erythritol + Diphosphate (R05633, EC 2.7.7.60). Catalysed by 2-C-methyl-D-erythritol 4-phosphate cytidylyltransferase: ispD (KN400_3312).
4) 4-(Cytidine 5'-diphospho)-2-C-methyl-D-erythritol <=> 2-Phospho-4-(cytidine 5'-diphospho)-2-C-methyl-D-erythritol. 4-(Cytidine 5'-diphospho)-2-C-methyl-D-erythritol + ATP <=> 2-Phospho-4-(cytidine 5'-diphospho)-2-C-methyl-D-erythritol + ADP (R05634, EC 2.7.1.148). Catalysed by 4-diphosphocytidyl-2-C-methyl-D-erythritol kinase: ispE (KN400_0636).
5) 2-Phospho-4-(cytidine 5'-diphospho)-2-C-methyl-D-erythritol <=> 2-C-Methyl-D-erythritol 2,4-cyclodiphosphate. 2-Phospho-4-(cytidine 5'-diphospho)-2-C-methyl-D-erythritol <=> 2-C-Methyl-D-erythritol 2,4-cyclodiphosphate + CMP (R05637, EC 4.6.1.12). Catalysed by 2-C-methyl-D-erythritol 2,4-cyclodiphosphate synthase: ispF (KN400_3311).
6) 2-C-Methyl-D-erythritol 2,4-cyclodiphosphate <=> 1-Hydroxy-2-methyl-2-butenyl 4-diphosphate. 2-C-Methyl-D-erythritol 2,4-cyclodiphosphate + 2 Reduced ferredoxin <=> 1-Hydroxy-2-methyl-2-butenyl 4-diphosphate + H2O + 2 Oxidized ferredoxin (R08689, EC 1.17.7.1). Catalysed by (E)-4-hydroxy-3-methylbut-2-enyl-diphosphate synthase: ispG (KN400_1486). Alternatively: 1-Hydroxy-2-methyl-2-butenyl 4-diphosphate + H2O + Oxidized flavodoxin <=> 2-C-Methyl-D-erythritol 2,4-cyclodiphosphate + Reduced flavodoxin (R10859, EC 1.17.7.3). Catalysed by (E)-4-hydroxy-3-methylbut-2-enyl-diphosphate synthase: ispG.
7) 1-Hydroxy-2-methyl-2-butenyl 4-diphosphate <=> Isopentenyl diphosphate. 1-Hydroxy-2-methyl-2-butenyl 4-diphosphate + 2 Reduced ferredoxin + 2 H+ <=> Isopentenyl diphosphate + 2 Oxidized ferredoxin + H2O (R05884, EC 1.17.7.4). Catalysed by 4-hydroxy-3-methylbut-2-en-1-yl diphosphate reductase: ispH (KN400_2542).
8) Isopentenyl diphosphate <=> Dimethylallyl diphosphate. Reaction R01123. No gene is listed for this step.

Heme biosynthesis, bacteria, glutamyl-tRNA => coproporphyrin III => heme (module M00926, partly present):
1) L-Glutamyl-tRNA(Glu) <=> (S)-4-Amino-5-oxopentanoate. Reaction R04109 (hemA), as in step 1 of module M00846.
2) (S)-4-Amino-5-oxopentanoate <=> 5-Aminolevulinate. Reaction R02272 (hemL), as in step 2 of module M00846.
3) 5-Aminolevulinate <=> Porphobilinogen. Reaction R00036 (hemB), as in step 3 of module M00846.
4) Porphobilinogen <=> Hydroxymethylbilane. Reaction R00084 (hemC), as in step 4 of module M00846.
5) Hydroxymethylbilane <=> Uroporphyrinogen III. Reaction R03165 (hemD), as in step 5 of module M00846.
6) Uroporphyrinogen III <=> Coproporphyrinogen III. Reaction R03197 (hemE), as in step 7 of module M00121.
7) Coproporphyrinogen III <=> Coproporphyrin III. Coproporphyrinogen III + 3 Oxygen <=> Coproporphyrin III + 3 Hydrogen peroxide (R04178, EC 1.3.3.15). Catalysed by protoporphyrinogen/coproporphyrinogen III oxidase: hemY.
8) Coproporphyrin III <=> Fe-coproporphyrin III. Fe-coproporphyrin III + 2 H+ <=> Coproporphyrin III + Fe2+ (R11329, EC 4.99.1.9). Catalysed by protoporphyrin/coproporphyrin ferrochelatase: hemH.
9) Fe-coproporphyrin III <=> Heme. Reaction R11522. No gene is listed for this step.

PreQ1 biosynthesis, GTP => 7-Aminomethyl-7-deazaguanine (module M00988, partly present):
1) GTP <=> Formamidopyrimidine nucleoside triphosphate. Reaction R00428 (folE), as in step 1 of module M00126.
2) Formamidopyrimidine nucleoside triphosphate <=> 2,5-Diaminopyrimidine nucleoside triphosphate. Reaction R05046 (folE), as in step 2 of module M00126.
3) 2,5-Diaminopyrimidine nucleoside triphosphate <=> 2,5-Diamino-6-(5'-triphosphoryl-3',4'-trihydroxy-2'-oxopentyl)-amino-4-oxopyrimidine. Reaction R05048 (folE), as in step 3 of module M00126.
4) 2,5-Diamino-6-(5'-triphosphoryl-3',4'-trihydroxy-2'-oxopentyl)-amino-4-oxopyrimidine <=> 7,8-Dihydroneopterin 3'-triphosphate. Reaction R04639 (folE), as in step 4 of module M00126.
5) 7,8-Dihydroneopterin 3'-triphosphate <=> 6-Carboxy-5,6,7,8-tetrahydropterin. 7,8-Dihydroneopterin 3'-triphosphate + H2O <=> 6-Carboxy-5,6,7,8-tetrahydropterin + Acetaldehyde + Triphosphate (R09959, EC 4.1.2.50). Catalysed by 6-pyruvoyltetrahydropterin/6-carboxytetrahydropterin synthase: queD (KN400_1739).
6) 6-Carboxy-5,6,7,8-tetrahydropterin <=> 7-Carboxy-7-carbaguanine. 6-Carboxy-5,6,7,8-tetrahydropterin <=> 7-Carboxy-7-carbaguanine + Ammonia (R10002, EC 4.3.99.3). Catalysed by 7-carboxy-7-deazaguanine synthase: queE (KN400_1740).
7) 7-Carboxy-7-carbaguanine <=> 7-Cyano-7-carbaguanine. 2 ATP + Ammonia + 7-Carboxy-7-carbaguanine <=> 2 AMP + 2 Diphosphate + 7-Cyano-7-carbaguanine (R09978, EC 6.3.4.20). Catalysed by 7-cyano-7-deazaguanine synthase: KN400_0450, queC (KN400_0470).
8) 7-Cyano-7-carbaguanine <=> 7-Aminomethyl-7-carbaguanine. Reaction R07605. No gene is listed for this step.

De novo pyrimidine biosynthesis, glutamine (+ PRPP) => UMP (module M00051, partly present):
1) L-Glutamine <=> Carbamoyl phosphate. 2 ATP + L-Glutamine + HCO3- + H2O <=> 2 ADP + Orthophosphate + L-Glutamate + Carbamoyl phosphate (R00575, EC 6.3.5.5). Catalysed by carbamoyl-phosphate synthase large subunit: carB (KN400_1250), KN400_3516; carbamoyl-phosphate synthase small subunit: carA (KN400_1247).
2) Carbamoyl phosphate <=> N-Carbamoyl-L-aspartate. Carbamoyl phosphate + L-Aspartate <=> Orthophosphate + N-Carbamoyl-L-aspartate (R01397, EC 2.1.3.2). Catalysed by aspartate carbamoyltransferase catalytic subunit: pyrB (KN400_1245).
3) N-Carbamoyl-L-aspartate <=> (S)-Dihydroorotate. (S)-Dihydroorotate + H2O <=> N-Carbamoyl-L-aspartate (R01993, EC 3.5.2.3). Catalysed by dihydroorotase: pyrC (KN400_1246).
4) (S)-Dihydroorotate <=> Orotate. (S)-Dihydroorotate + NAD+ <=> Orotate + H+ + NADH (R01869, EC 1.3.1.14). Catalysed by dihydroorotate dehydrogenase electron transfer subunit: pyrK (KN400_1780); dihydroorotate dehydrogenase (NAD+) catalytic subunit: pyrD (KN400_1779).
5) Orotate + 5-Phospho-alpha-D-ribose 1-diphosphate <=> Orotidine 5'-phosphate. Orotidine 5'-phosphate + Diphosphate <=> Orotate + 5-Phospho-alpha-D-ribose 1-diphosphate (R01870, EC 2.4.2.10). Catalysed by orotate phosphoribosyltransferase: pyrE (KN400_1660).
6) Orotidine 5'-phosphate <=> UMP. Orotidine 5'-phosphate <=> UMP + CO2 (R00965, EC 4.1.1.23). Catalysed by orotidine-5'-phosphate decarboxylase: pyrF (KN400_1488).

Pyrimidine deoxyribonucleotide biosynthesis, UDP => dTTP (module M00938, partly present):
1) UDP <=> dUDP. Reaction R02018 (nrdJ), as in step 7 of module M00053.
2) dUDP <=> dUTP. Reaction R02331 (ndk), as in step 8 of module M00053.
3) dUTP <=> dUMP. dUTP + H2O <=> dUMP + Diphosphate (R02100, EC 3.6.1.23). Catalysed by dUTP diphosphatase: dut (KN400_1617).
4) dUMP <=> dTMP. 5,10-Methylenetetrahydrofolate + dUMP + NADPH + H+ <=> Tetrahydrofolate + dTMP + NADP+ (R06613, EC 2.1.1.148). Catalysed by thymidylate synthase (FAD): thyX (KN400_3045).
5) dTMP <=> dTDP. ATP + dTMP <=> ADP + dTDP (R02094, EC 2.7.4.9). Catalysed by dTMP kinase: tmk-1 (KN400_2175), tmk-2 (KN400_3242).
6) dTDP <=> dTTP. ATP + dTDP <=> ADP + dTTP (R02093, EC 2.7.4.6). Catalysed by nucleoside-diphosphate kinase: ndk.

Cobalamin biosynthesis, aerobic, uroporphyrinogen III => precorrin 2 => cobyrinate a,c-diamide (module M00925, partly present):
1) Uroporphyrinogen III <=> Precorrin 2. Reaction R03194 (hemD), as in step 6 of module M00846.
2) Precorrin 2 <=> Precorrin 3A. S-Adenosyl-L-methionine + Precorrin 2 <=> S-Adenosyl-L-homocysteine + Precorrin 3A + H+ (R03948, EC 2.1.1.130). Catalysed by precorrin-2/cobalt-factor-2 C20-methyltransferase: cbiL.
3) Precorrin 3A <=> Precorrin 3B. Reaction R05217. No gene is listed for this step.
4) Precorrin 3B <=> Precorrin 4. Reaction R05180. No gene is listed for this step.
5) Precorrin 4 <=> Precorrin 5. S-Adenosyl-L-methionine + Precorrin 4 <=> S-Adenosyl-L-homocysteine + Precorrin 5 (R05181, EC 2.1.1.133). Catalysed by precorrin-4/cobalt-precorrin-4 C11-methyltransferase: cbiF.
6) Precorrin 5 <=> Precorrin 6X. Reaction R05219. No gene is listed for this step.
7) Precorrin 6X <=> Precorrin 6Y. Reaction R05150. No gene is listed for this step.
8) Precorrin 6Y <=> Precorrin 8X. 2 S-Adenosyl-L-methionine + Precorrin 6Y <=> 2 S-Adenosyl-L-homocysteine + Precorrin 8X + CO2 (R05149, EC 2.1.1.132). Catalysed by precorrin-6B C5,15-methyltransferase / cobalt-precorrin-6B C5,C15-methyltransferase: cbiET.
9) Precorrin 8X <=> Hydrogenobyrinate (R05177, EC 5.4.99.61). Catalysed by precorrin-8X/cobalt-precorrin-8 methylmutase: cbiC.
10) Hydrogenobyrinate <=> Hydrogenobyrinate a,c diamide. Hydrogenobyrinate + 2 L-Glutamine + 2 ATP + 2 H2O <=> Hydrogenobyrinate a,c diamide + 2 Orthophosphate + 2 L-Glutamate + 2 ADP (R05224, EC 6.3.5.9). Catalysed by cobyrinic acid a,c-diamide synthase: cbiA.
11) Hydrogenobyrinate a,c diamide <=> Cob(II)yrinate a,c diamide. Reaction R05227. No gene is listed for this step.

Thiamine biosynthesis, prokaryotes, AIR (+ DXP/tyrosine) => TMP/TPP (module M00127, partly present):
1) Sulfur-carrier protein <=> Adenylyl-[sulfur-carrier protein]. Reaction R07459. No gene is listed for this step.
2) Adenylyl-[sulfur-carrier protein] <=> Thiocarboxy-[sulfur-carrier protein]. Reaction R07461. No gene is listed for this step.
3) New starting compound: L-Tyrosine <=> Iminoglycine. Reaction R10246. No gene is listed for this step.
4) 1-Deoxy-D-xylulose 5-phosphate + Iminoglycine + Thiocarboxy-[sulfur-carrier protein] <=> 2-[(2R,5Z)-2-Carboxy-4-methylthiazol-5(2H)-ylidene]ethyl phosphate. 1-Deoxy-D-xylulose 5-phosphate + Iminoglycine + Thiocarboxy-[sulfur-carrier protein] <=> 2-[(2R,5Z)-2-Carboxy-4-methylthiazol-5(2H)-ylidene]ethyl phosphate + Sulfur-carrier protein + 2 H2O (R10247, EC 2.8.1.10). Catalysed by thiazole synthase: thiG (KN400_0566).
5) 2-[(2R,5Z)-2-Carboxy-4-methylthiazol-5(2H)-ylidene]ethyl phosphate <=> 2-(2-Carboxy-4-methylthiazol-5-yl)ethyl phosphate. Reaction R09977. No gene is listed for this step.
6) New starting compound: Aminoimidazole ribotide <=> 4-Amino-2-methyl-5-(phosphooxymethyl)pyrimidine. Aminoimidazole ribotide + S-Adenosyl-L-methionine <=> 4-Amino-2-methyl-5-(phosphooxymethyl)pyrimidine + 5'-Deoxyadenosine + L-Methionine + Formate + CO (R03472, EC 4.1.99.17). Catalysed by phosphomethylpyrimidine synthase: thiC-1 (KN400_0582).
